Drug metabolism - cytochrome P450 in Lactobacillus acidophilus
Subsystem of Lactobacillus acidophilus strain P2 (Tjmoutinho/Lactobacillus), a genome-scale metabolic model of Lactobacillus acidophilus. It holds 3 reactions and 2 genes.
The model file names no subsystems; reactions are grouped by the subsystem or pathway that their identifiers have in BiGG, VMH, KEGG or MetaCyc, so a group may be only a fragment of its pathway.

reaction | equation | compartment | EC | gene rule | PMID
rxn11838_c: 4-hydroxy-5-phenyltetrahydro-1,3-oxazin-2-one:NAD+ oxidoreductase | NAD + 4-Hydroxy-5-phenyltetrahydro-1,3-oxazin-2-one ⇌ NADH + H+ + 5-Phenyl-1,3-oxazinane-2,4-dione | cytosol | 1.1.1.1 | 1579__SBML_DOTUSBML_DOT__peg_._1795 or 1579__SBML_DOTUSBML_DOT__peg_._344 | -
rxn11809_c: alcophosphamide:NAD+ oxidoreductase | NADH + H+ + Aldophosphamide ⇌ NAD + Alcophosphamide | cytosol | 1.1.1.1 | 1579__SBML_DOTUSBML_DOT__peg_._1795 or 1579__SBML_DOTUSBML_DOT__peg_._344 | -
rxn11834_c: 2-phenyl-1,3-propanediol monocarbamate:NAD+ oxidoreductase | NAD + 2-Phenyl-1,3-propanediol monocarbamate ⇌ NADH + H+ + 3-Carbamoyl-2-phenylpropionaldehyde | cytosol | 1.1.1.1 | 1579__SBML_DOTUSBML_DOT__peg_._1795 or 1579__SBML_DOTUSBML_DOT__peg_._344 | -